Folate biosynthesis in Yersinia enterocolitica subsp. palearctica Y11
Subsystem of KBase model GCF_000253175.1, a genome-scale metabolic model of Yersinia enterocolitica subsp. palearctica Y11. It holds 13 reactions and 11 genes.
The model file names no subsystems; reactions are grouped by the subsystem or pathway that their identifiers have in BiGG, VMH, KEGG or MetaCyc, so a group may be only a fragment of its pathway.

1. chorismate:L-glutamine aminotransferase, EC 2.6.1.85
   L-Glutamine + Chorismate ⇌ L-Glutamate + ADC  (cytosol)
   Genes: Y11_RS15335 or Y11_RS04975 or pabB [Y11_RS02960]

2. 7,8-dihydropteroate:L-glutamate ligase (ADP-forming), EC 6.3.2.12, 6.3.2.17
   ATP + L-Glutamate + Dihydropteroate → ADP + Phosphate + H+ + Dihydrofolate  (cytosol)
   Genes: folC [Y11_RS00875]

3. Tetrahydrofolate:L-glutamate gamma-ligase (ADP-forming), EC 6.3.2.17
   ATP + L-Glutamate + Tetrahydrofolate → ADP + Phosphate + H+ + THF-L-glutamate  (cytosol)
   Genes: folC [Y11_RS00875]

4. 4-amino-4-deoxychorismate pyruvate-lyase, EC 4.1.3.38
   ADC → Pyruvate + H+ + ABEE  (cytosol)
   Genes: pabC [Y11_RS02470]

5. 2-amino-4-hydroxy-6-hydroxymethyl-7,8-dihydropteridine-diphosphate:4-aminobenzoate 2-amino-4-hydroxydihydropteridine-6-methenyltransferase, EC 2.5.1.15
   ABEE + 2-Amino-4-hydroxy-6-hydroxymethyl-7-8-dihydropteridinediphosphate → PPi + H+ + Dihydropteroate  (cytosol)
   Genes: folP [Y11_RS17430]

6. 2-amino-4-hydroxy-6-hydroxymethyl-7,8-dihydropteridine:4-aminobenzoate 2-amino-4-hydroxydihydropteridine-6-methenyltransferase, EC 2.5.1.15
   ABEE + 6-hydroxymethyl dihydropterin ⇌ H2O + Dihydropteroate  (cytosol)
   Genes: folP [Y11_RS17430]

7. GTP 8,9-hydrolase, EC 3.5.4.16
   H2O + GTP → Formamidopyrimidine nucleoside triphosphate  (cytosol)
   Genes: folE [Y11_RS08075]

8. formamidopyrimidine nucleoside triphosphate amidohydrolase, EC 3.5.4.16
   H2O + Formamidopyrimidine nucleoside triphosphate ⇌ Formate + H+ + 2,5-Diaminopyrimidine nucleoside triphosphate  (cytosol)
   Genes: folE [Y11_RS08075]

9. 2,5-Diaminopyrimidine nucleoside triphosphate mutase, EC 3.5.4.16
   2,5-Diaminopyrimidine nucleoside triphosphate ⇌ 2,5-Diamino-6-(5'-triphosphoryl-3',4'-trihydroxy-2'-oxopentyl)- amino-4-oxopyrimidine  (cytosol)
   Genes: folE [Y11_RS08075]

10. 2-Amino-4-hydroxy-6-(erythro-1,2,3-trihydroxypropyl) dihydropteridine triphosphate hydrolase, EC 3.5.4.16
   2,5-Diamino-6-(5'-triphosphoryl-3',4'-trihydroxy-2'-oxopentyl)- amino-4-oxopyrimidine → H2O + 7,8-Dihydroneopterin 3'-triphosphate  (cytosol)
   Genes: folE [Y11_RS08075]

11. 2-Amino-4-hydroxy-6-(erythro-1,2,3-trihydroxypropyl) dihydropteridine triphosphate phosphohydrolase (alkaline optimum), EC 3.1.3.1
   3 H2O + 7,8-Dihydroneopterin 3'-triphosphate → 3 Phosphate + 3 H+ + Dihydroneopterin  (cytosol)
   Genes: phoA [Y11_RS04265] and Y11_RS00925

12. 2-amino-4-hydroxy-6-(D-erythro-1,2,3-trihydroxypropyl)-7,8-dihydropteridine glycolaldehyde-lyase, EC 4.1.2.25
   Dihydroneopterin ⇌ Glycolaldehyde + 6-hydroxymethyl dihydropterin  (cytosol)
   Genes: folB [Y11_RS11805]

13. ATP:2-amino-4-hydroxy-6-hydroxymethyl-7,8-dihydropteridine 6'-pyrophosphotransferase, EC 2.7.6.3
   ATP + 6-hydroxymethyl dihydropterin ⇌ AMP + H+ + 2-Amino-4-hydroxy-6-hydroxymethyl-7-8-dihydropteridinediphosphate  (cytosol)
   Genes: folK [Y11_RS18805]